A KEGG organism pathway
Organism: Cronobacter sakazakii Sp291 (Prokaryotes > Bacteria > Enterobacteria > Cronobacter)
Projected from a reference pathway through KEGG orthologs, so not all of it need apply to this organism.

## Reactions
Phenylpyruvate <=> L-Phenylalanine. L-Phenylalanine + 2-Oxoglutarate <=> Phenylpyruvate + L-Glutamate (R00694, EC 2.6.1.1, 2.6.1.57, 2.6.1.9). Catalysed by aspartate aminotransferase: CSSP291_11255; histidinol-phosphate aminotransferase: CSSP291_05695; aromatic-amino-acid transaminase: CSSP291_00455.
D-Phenylalanine => Phenylpyruvate. D-Phenylalanine + H2O + Quinone <=> Phenylpyruvate + Ammonia + Hydroquinone (R01374, EC 1.4.5.1). Catalysed by D-amino-acid dehydrogenase: CSSP291_07165.
L-Phenylalanine => N-Acetyl-L-phenylalanine. Acetyl-CoA + L-Phenylalanine <=> CoA + N-Acetyl-L-phenylalanine (R00693, EC 2.3.1.53). Catalysed by L-phenylalanine/L-methionine N-acetyltransferase: CSSP291_19795.
L-Phenylalanine => 2-Phenylacetamide. L-Phenylalanine + Oxygen <=> 2-Phenylacetamide + CO2 (R00698, EC 1.11.1.21). Catalysed by catalase-peroxidase: CSSP291_01950.

Name of this pathway: Phenylalanine metabolism - Cronobacter sakazakii Sp291
KEGG pathway csz00360
Class: Metabolism > Amino acid metabolism
